fatty acid beta-oxidation II (peroxisome) in Cutibacterium acnes C1
Subsystem of 1234380.3 (emmamglass/PATHGENN), a genome-scale metabolic model of Cutibacterium acnes C1. It holds 3 reactions and 3 genes.
The model file names no subsystems; reactions are grouped by the subsystem or pathway that their identifiers have in BiGG, VMH, KEGG or MetaCyc, so a group may be only a fragment of its pathway.
The model names genes by KEGG entries, such as gtn:GTNG_3338. These are probably homologs, not this organism's own genes.

- Hexanoyl-CoA + O2 => (2E)-Hexenoyl-CoA + H2O2 in the cytosol. Acyl-Coa Oxidase (EC 1.3.3.6), encoded by gtn:GTNG_3338 or fnu:FN1424 or cdo:CDOO_09020.
- Myristoyl-CoA + O2 => H2O2 + (2E)-Tetradecenoyl-CoA in the cytosol. Acyl-Coa Oxidase (EC 1.3.3.6), encoded by cdo:CDOO_09020.
- O2 + Palmitoyl-CoA => H2O2 + (2E)-Hexadecenoyl-CoA in the cytosol. Acyl-Coa Oxidase (EC 1.3.3.6), encoded by cdo:CDOO_09020.

Genes: gtn:GTNG_3338, fnu:FN1424, cdo:CDOO_09020